Limonene and pinene degradation in Rickettsia prowazekii (strain Madrid E)
Subsystem of Path2Models BMID000000140207, a genome-scale metabolic model of Rickettsia prowazekii (strain Madrid E). It holds 2 reactions and 1 gene.
The model assigns no subsystems; reactions are grouped by the KEGG pathway of their KEGG reaction, so a group may be only a fragment of its pathway. Arrows are two-way because the pipeline did not curate directions.

reaction | equation | compartment | EC | gene rule | PMID
MNXR4971_i: trans-2-Methyl-5-isopropylhexa-2,5-dienoyl-CoA hydro-lyase | 3-Hydroxy-2,6-dimethyl-5-methylene-heptanoyl-CoA ⇌ trans-2-Methyl-5-isopropylhexa-2,5-dienoyl-CoA + H2O | intracellular | 4.2.1.17 | RP560 | -
MNXR1023_i: cis-2-Methyl-5-isopropylhexa-2,5-dienoyl-CoA hydro-lyase | 3-Hydroxy-2,6-dimethyl-5-methylene-heptanoyl-CoA ⇌ cis-2-Methyl-5-isopropylhexa-2,5-dienoyl-CoA + H2O | intracellular | 4.2.1.17 | RP560 | -